Alanine and aspartate metabolism in Acinetobacter baumannii AB 2009 04 02 7
Subsystem of AGORA2 Acinetobacter baumannii AB 2009 04 02 7, a genome-scale metabolic model of Acinetobacter baumannii AB 2009 04 02 7, version 2.01. It holds 10 reactions and 18 genes.

reaction | equation | compartment | EC | gene rule | PMID
Alanine Racemase | L-alanine <=> D-alanine | cytosol | 5.1.1.1 | 1221264.3.525.peg or 1221264.3.3002.peg | -
D-alanine--D-alanine ligase (EC 6.3.2.4) | 2 D-alanine + ATP => ADP + D-Alanyl-D-alanine + H+ + phosphate | cytosol | 6.3.2.4 | - | -
D-Amino acid dehydrogenase | D-alanine + FAD + H2O => FADH2 + Ammonium + Pyruvate | cytosol | 1.4.99.1 | B760_RS0115555 or B760_RS0114380 | -
ala-L[c]:3-oxopropanoate aminotransferase | 2-methyl-3-oxopropanoate + L-alanine <=> (S)-3-aminoisobutyric acid + Pyruvate | cytosol | 2.6.1.18 | B760_RS0105375 | -
Argininosuccinate Lyase | N(omega)-(L-Arginino)succinate <=> L-arginine + Fumarate | cytosol | 4.3.2.1 | 1221264.3.2190_25.peg or 1221264.3.3647_26.peg | -
Argininosuccinate Synthase | L-aspartate + ATP + L-citrulline => AMP + N(omega)-(L-Arginino)succinate + H+ + Diphosphate | cytosol | 6.3.4.5 | 1221264.3.853_23.peg | -
Asparagine Synthase (Glutamine-Hydrolysing) | L-aspartate + ATP + L-glutamine + H2O => AMP + L-asparagine + L-glutamate + H+ + Diphosphate | cytosol | 6.3.5.4 | - | -
L-Asparagine Amidohydrolase / Cyanoamino Acid Metabolism / Nitrogen Metabolism Ec:3.5.1.1 Ec:3.5.1.38 | L-asparagine + H2O => L-aspartate + Ammonium | cytosol | 3.5.1.38 | 1221264.3.3535_15.peg or 1221264.3.736_16.peg | -
L-aspartase | L-aspartate => Fumarate + Ammonium | cytosol | 4.3.1.1 | B760_RS0109435 | -
Aspartate Transaminase | 2-Oxoglutarate + L-aspartate <=> L-glutamate + Oxaloacetate | cytosol | 2.6.1.1 | 1221264.3.1078.peg or 1221264.3.160.peg or 1221264.3.234.peg or 1221264.3.2750.peg or 1221264.3.328.peg or 1221264.3.344.peg or 1221264.3.3590.peg | -

Genes: 1221264.3.525.peg, 1221264.3.3002.peg, 1221264.3.2190_25.peg, 1221264.3.3647_26.peg, 1221264.3.853_23.peg, B760_RS0109435, 1221264.3.1078.peg, 1221264.3.160.peg, 1221264.3.234.peg, 1221264.3.2750.peg, 1221264.3.328.peg, 1221264.3.344.peg, 1221264.3.3590.peg, B760_RS0115555, B760_RS0114380, B760_RS0105375, 1221264.3.3535_15.peg, 1221264.3.736_16.peg